Cardiolipin Biosynthesis CL(22:5(4Z,7Z,10Z,13Z,16Z)/20:2(11Z,14Z)/22:6(4Z,7Z,10Z,13Z,16Z,19Z)/18:2(9Z,12Z)) (SMP0247540)

Organism: Homo sapiens
Category: Metabolite Pathway / Metabolic

Summary:
Cardiolipin (CL) is an important component of the inner mitochondrial membrane where it constitutes about 20% of the total lipid composition. It is essential for the optimal function of numerous enzymes that are involved in mitochondrial energy metabolism (Wikipedia). Cardiolipin biosynthesis occurs mainly in the mitochondria, but there also exists an alternative synthesis route for CDP-diacylglycerol that takes place in the endoplasmic reticulum. This second route may supplement this pathway. All membrane-localized enzymes are coloured dark green in the image. First, dihydroxyacetone phosphate (or glycerone phosphate) from glycolysis is used by the cytosolic enzyme glycerol-3-phosphate dehydrogenase [NAD(+)] to synthesize sn-glycerol 3-phosphate. Second, the mitochondrial outer membrane enzyme glycerol-3-phosphate acyltransferase esterifies an acyl-group to the sn-1 position of sn-glycerol 3-phosphate to form 1-acyl-sn-glycerol 3-phosphate (lysophosphatidic acid or LPA). Third, the enzyme 1-acyl-sn-glycerol-3-phosphate acyltransferase converts LPA into phosphatidic acid (PA or 1,2-diacyl-sn-glycerol 3-phosphate) by esterifying an acyl-group to the sn-2 position of the glycerol backbone. PA is then transferred to the inner mitochondrial membrane to continue cardiolipin synthesis. Fourth, magnesium-dependent phosphatidate cytidylyltransferase catalyzes the conversion of PA into CDP-diacylglycerol. Fifth, CDP-diacylglycerol--glycerol-3-phosphate 3-phosphatidyltransferase synthesizes phosphatidylglycerophosphate (PGP). Sixth, phosphatidylglycerophosphatase and protein-tyrosine phosphatase dephosphorylates PGP to form phosphatidylglycerol (PG). Last, cardiolipin synthase catalyzes the synthesis of cardiolipin by transferring a phosphatidyl group from a second CDP-diacylglycerol to PG. It requires a divalent metal cation cofactor.

Reactions among these elements:
1. Dihydroxyacetone phosphate + NADH => Glycerol 3-phosphate + NAD; catalysed by Glycerol-3-phosphate dehydrogenase [NAD(+)], cytoplasmic (GPD1)
2. Osbondoyl-CoA + Glycerol 3-phosphate => Coenzyme A + LysoPA(22:5(4Z,7Z,10Z,13Z,16Z)/0:0); catalysed by Glycerol-3-phosphate acyltransferase (GPAM)

Proteins:
Glycerol-3-phosphate dehydrogenase [NAD(+)], cytoplasmic (GPD1, P21695); 1-Acyl-sn-glycerol-3-phosphate acyltransferase epsilon (AGPAT5, Q9NUQ2); Phosphatidate cytidylyltransferase 2 (CDS2, O95674); CDP-diacylglycerol--glycerol-3-phosphate 3-phosphatidyltransferase, mitochondrial (PGS1, Q32NB8); Phosphatidylglycerophosphatase and protein-tyrosine phosphatase 1 (PTPMT1, Q8WUK0); Cardiolipin synthase (CRLS1, Q9UJA2); Glycerol-3-phosphate acyltransferase

Genes in the diagram:
GPAM

Metabolites:
CDP-DG(22:6(4Z,7Z,10Z,13Z,16Z,19Z)/18:2(9Z,12Z)); Coenzyme A; Cytidine monophosphate; Cytidine triphosphate; Dihydroxyacetone phosphate; Eicosadienoyl-CoA; Glycerol 3-phosphate; Hydrogen Ion; LysoPA(22:5(4Z,7Z,10Z,13Z,16Z)/0:0); NAD; NADH; Osbondoyl-CoA; PA(22:5(4Z,7Z,10Z,13Z,16Z)/20:2(11Z,14Z)); PG(16:0/16:0); Phosphate; Pyrophosphate; Water

References:
PMID 16678169, PMID 21173190, PMID 22409430, PMID 18238778, PMID 24549054, PMID 7772607, PMID 14702039, PMID 17974005